One subsystem of 28189.7 (emmamglass/PATHGENN), a genome-scale metabolic model of Capnocytophaga cynodegmi: 13 reactions and 11 genes.
The model file names no subsystems; reactions are grouped by the subsystem or pathway that their identifiers have in BiGG, VMH, KEGG or MetaCyc, so a group may be only a fragment of its pathway.
Gene identifiers with a prefix, such as ccyn:CGC48_09075, appear to be sequence matches in KEGG and can belong to other species.

reaction | equation | compartment | EC | gene rule | PMID
RXN-6321 | 5-Formyltetrahydrofolate + H+ → 5-10-Methenyltetrahydrofolate + H2O | cytosol | 2.1.2.10 | ccyn:CGC48_09075 | -
N2-Formyl-N1-(5-phospho-D-ribosyl)glycinamide formyltransferase | N-Formyl-GAR + 2 H+ + Tetrahydrofolate ⇌ GAR + H2O + 5-10-Methenyltetrahydrofolate | cytosol | 2.1.2.2 | ccyn:CGC48_06070 | -
Methenyltetrahydrofolate Cyclohydrolase | H+ + 10-Formyltetrahydrofolate ⇌ H2O + 5-10-Methenyltetrahydrofolate | cytosol | 3.5.4.9 | ccyn:CGC48_00240 | -
Methylenetetrahydrofolate Dehydrogenase (Nadp+) | NADPH + 5-10-Methenyltetrahydrofolate ⇌ NADP + 5-10-Methylenetetrahydrofolate | cytosol | 1.5.1.5 | ccyn:CGC48_00240 | -
5-Formyltetrahydrofolate Cyclo-Ligase | ATP + 5-Formyltetrahydrofolate → ADP + Phosphate + 5-10-Methenyltetrahydrofolate | cytosol | 6.3.3.2 | ccyn:CGC48_08410 | -
10-Formyltetrahydrofolate:L-methionyl-tRNA N-formyltransferase | 10-Formyltetrahydrofolate + L-Methionyl-tRNA ⇌ N-Formylmethionyl-tRNA + H+ + Tetrahydrofolate | cytosol | 2.1.2.9 | thep:DYI95_004580 or ccyn:CGC48_09990 or esi:Exig_1926 or srb:P148_SR1C001G0826 | -
Formate--Tetrahydrofolate Ligase | ATP + Formate + Tetrahydrofolate ⇌ ADP + Phosphate + 10-Formyltetrahydrofolate | cytosol | 6.3.4.3 | ccyn:CGC48_08215 | -
5,6,7,8-Tetrahydrofolate:Nadp+ Oxidoreductase | Folate + 2 NADPH + 2 H+ ⇌ 2 NADP + Tetrahydrofolate | cytosol | 1.5.1.3 | wij:BWZ20_11120 or ccyn:CGC48_08850 | -
5,6,7,8-tetrahydrofolate:NADP+ oxidoreductase | NADP + Tetrahydrofolate ⇌ NADPH + H+ + Dihydrofolate | cytosol | 1.5.1.3 | wij:BWZ20_11120 or ccyn:CGC48_08850 | -
Dihydrofolate:NAD+ oxidoreductase | NAD + Dihydrofolate ⇌ NADH + H+ + Folate | cytosol | 1.5.1.3 | wij:BWZ20_11120 or ccyn:CGC48_08850 | -
5,6,7,8-Tetrahydrofolate:NAD+ oxidoreductase | 2 NAD + Tetrahydrofolate ⇌ 2 NADH + 2 H+ + Folate | cytosol | 1.5.1.3 | wij:BWZ20_11120 or ccyn:CGC48_08850 | -
Dihydrofolate:NADP+ oxidoreductase | NADP + Dihydrofolate ⇌ NADPH + H+ + Folate | cytosol | 1.5.1.3 | wij:BWZ20_11120 or ccyn:CGC48_08850 | -
5,6,7,8-Tetrahydrofolate:NAD+ oxidoreductase | NADH + H+ + Dihydrofolate ⇌ NAD + Tetrahydrofolate | cytosol | 1.5.1.3 | wij:BWZ20_11120 or ccyn:CGC48_08850 | -

Subsystem: One carbon pool by folate